One subsystem of Generated by homology with MetaCyc database (JunGeng/Microbiota-D3), a genome-scale metabolic model of Clostridiales bacterium: 6 reactions and 9 genes.

1. glyceraldehyde-3-phosphate dehydrogenase;NAD-dependent glyceraldehyde-3-phosphate dehydrogenase;NAD+-dependent glyceraldehyde-3-phosphate dehydrogenase;glyceraldehyde 3-phosphate dehydrogenase, EC 1.2.1.12
   D-glyceraldehyde 3-phosphate + NAD+ + phosphate <-> 3-phospho-D-glyceroyl-phosphate + NADH + H+  (system)
   Genes: WP_008722649.1
   Rhea 10303; KEGG R01061

2. phosphoglycerate kinase;3-phosphoglycerate kinase, EC 2.7.2.3
   ATP + 3-phospho-D-glycerate <-> ADP + 3-phospho-D-glyceroyl-phosphate  (system)
   Genes: WP_008722651.1
   Rhea 14804; KEGG R01512

3. 2,3-bisphosphoglycerate-independent phosphoglycerate mutase;2,3-bisphosphoglycerate-dependent phosphoglycerate mutase;cofactor-independent phosphoglycerate mutase, EC 5.4.2.12
   2-phospho-D-glycerate <-> 3-phospho-D-glycerate  (system)
   Genes: WP_008722654.1 or WP_008725143.1
   Rhea 15904; KEGG R01518

4. enolase;phosphoglycerate enolase;phosphopyruvate hydratase, EC 4.2.1.11
   2-phospho-D-glycerate <-> phosphoenolpyruvate + H2O  (system)
   Genes: WP_008717656.1 or WP_040379790.1
   Rhea 10167; KEGG R00658

5. pyruvate kinase, EC 2.7.1.40
   ADP + phosphoenolpyruvate + H+ -> ATP + pyruvate  (system)
   Genes: WP_008719296.1
   Rhea 18157; KEGG R00200

6. triose phosphate isomerase;D-glyceraldehyde-3-phosphate aldose-ketose-isomerase;triosephosphate isomerase;triose-phosphate isomerase, EC 5.3.1.1
   D-glyceraldehyde 3-phosphate <-> glycerone phosphate  (system)
   Genes: WP_008718635.1 or WP_008722651.1 or WP_008722652.1
   Rhea 18588; KEGG R01015

Genes: WP_008722649.1, WP_008722654.1, WP_008725143.1, WP_008717656.1, WP_040379790.1, WP_008718635.1, WP_008722651.1, WP_008722652.1, WP_008719296.1

Subsystem: glycerol degradation to butanol